Pathway: Purine metabolism - Niallia sp. Kr1
KEGG pathway niak00230
Organism: Niallia sp. Kr1 (Prokaryotes > Bacteria > Bacilli > Niallia)
Genes are placed on KEGG's reference pathway by orthology. The organism may not use every step.
Only part of this genome's gene assignments is listed here.
Class: Metabolism > Nucleotide metabolism

## Reactions
- 5'-Phosphoribosyl-N-formylglycinamide => 2-(Formamido)-N1-(5'-phosphoribosyl)acetamidine. ATP + 5'-Phosphoribosyl-N-formylglycinamide + L-Glutamine + H2O <=> ADP + Orthophosphate + 2-(Formamido)-N1-(5'-phosphoribosyl)acetamidine + L-Glutamate (R04463, EC 6.3.5.3). Catalysed by phosphoribosylformylglycinamidine synthase subunit PurL: purL (Q5760_02255).
- 2-(Formamido)-N1-(5'-phosphoribosyl)acetamidine => Aminoimidazole ribotide. ATP + 2-(Formamido)-N1-(5'-phosphoribosyl)acetamidine <=> ADP + Orthophosphate + Aminoimidazole ribotide (R04208, EC 6.3.3.1). Catalysed by phosphoribosylformylglycinamidine cyclo-ligase: purM (Q5760_02265).
- 1-(5'-Phosphoribosyl)-5-amino-4-(N-succinocarboxamide)-imidazole <=> 1-(5'-Phosphoribosyl)-5-amino-4-imidazolecarboxamide. 1-(5'-Phosphoribosyl)-5-amino-4-(N-succinocarboxamide)-imidazole <=> Fumarate + 1-(5'-Phosphoribosyl)-5-amino-4-imidazolecarboxamide (R04559, EC 4.3.2.2). Catalysed by adenylosuccinate lyase: purB (Q5760_02235).
- N6-(1,2-Dicarboxyethyl)-AMP => AMP. N6-(1,2-Dicarboxyethyl)-AMP <=> Fumarate + AMP (R01083, EC 4.3.2.2). Catalysed by adenylosuccinate lyase: purB.
- Xanthosine 5'-phosphate => GMP. ATP + Xanthosine 5'-phosphate + Ammonia <=> AMP + Diphosphate + GMP (R01230, EC 6.3.5.2). Catalysed by GMP synthase (glutamine-hydrolysing): guaA (Q5760_02185).
- Xanthosine 5'-phosphate => GMP. ATP + Xanthosine 5'-phosphate + L-Glutamine + H2O <=> AMP + Diphosphate + GMP + L-Glutamate (R01231, EC 6.3.5.2). Catalysed by GMP synthase (glutamine-hydrolysing): guaA.
- Hypoxanthine => IMP. IMP + Diphosphate <=> Hypoxanthine + 5-Phospho-alpha-D-ribose 1-diphosphate (R01132, EC 2.4.2.8). Catalysed by hypoxanthine phosphoribosyltransferase: hpt (Q5760_00385).
- Xanthine => Xanthosine 5'-phosphate. Xanthosine 5'-phosphate + Diphosphate <=> Xanthine + 5-Phospho-alpha-D-ribose 1-diphosphate (R02142, EC 2.4.2.8). Catalysed by hypoxanthine phosphoribosyltransferase: hpt.
- Urea => HCO3- + Ammonia. Urea + 2 H2O <=> HCO3- + 2 Ammonia (R13420, EC 3.5.1.5). Catalysed by urease subunit alpha: ureC (Q5760_11600).
- GMP => IMP. IMP + Ammonia + NADP+ <=> GMP + NADPH + H+ (R01134, EC 1.7.1.7). Catalysed by GMP reductase: guaC (Q5760_14465).
- Guanine => GMP. GMP + Diphosphate <=> Guanine + 5-Phospho-alpha-D-ribose 1-diphosphate (R01229, EC 2.4.2.8). Catalysed by hypoxanthine phosphoribosyltransferase: hpt.
- N6-Succino-2-amino-2'-deoxyadenylate => dZMP. N6-Succino-2-amino-2'-deoxyadenylate <=> dZMP + Fumarate (R12851, EC 4.3.2.2). Catalysed by adenylosuccinate lyase: purB.

## Modules complete in this genome
- De novo purine biosynthesis, PRPP + glutamine => IMP (M00048)
- Adenine ribonucleotide biosynthesis, IMP => ADP,ATP (M00049)
